Cardiolipin Biosynthesis CL(i-14:0/18:2(9Z,11Z)/20:0/20:0) (SMP0242265, PW244017)

Organism: Homo sapiens
Category: Metabolite Pathway / Metabolic

Description
Cardiolipin (CL) is an important component of the inner mitochondrial membrane where it constitutes about 20% of the total lipid composition. It is essential for the optimal function of numerous enzymes that are involved in mitochondrial energy metabolism (Wikipedia). Cardiolipin biosynthesis occurs mainly in the mitochondria, but there also exists an alternative synthesis route for CDP-diacylglycerol that takes place in the endoplasmic reticulum. This second route may supplement this pathway. All membrane-localized enzymes are coloured dark green in the image. First, dihydroxyacetone phosphate (or glycerone phosphate) from glycolysis is used by the cytosolic enzyme glycerol-3-phosphate dehydrogenase [NAD(+)] to synthesize sn-glycerol 3-phosphate. Second, the mitochondrial outer membrane enzyme glycerol-3-phosphate acyltransferase esterifies an acyl-group to the sn-1 position of sn-glycerol 3-phosphate to form 1-acyl-sn-glycerol 3-phosphate (lysophosphatidic acid or LPA). Third, the enzyme 1-acyl-sn-glycerol-3-phosphate acyltransferase converts LPA into phosphatidic acid (PA or 1,2-diacyl-sn-glycerol 3-phosphate) by esterifying an acyl-group to the sn-2 position of the glycerol backbone. PA is then transferred to the inner mitochondrial membrane to continue cardiolipin synthesis. Fourth, magnesium-dependent phosphatidate cytidylyltransferase catalyzes the conversion of PA into CDP-diacylglycerol. Fifth, CDP-diacylglycerol--glycerol-3-phosphate 3-phosphatidyltransferase synthesizes phosphatidylglycerophosphate (PGP). Sixth, phosphatidylglycerophosphatase and protein-tyrosine phosphatase dephosphorylates PGP to form phosphatidylglycerol (PG). Last, cardiolipin synthase catalyzes the synthesis of cardiolipin by transferring a phosphatidyl group from a second CDP-diacylglycerol to PG. It requires a divalent metal cation cofactor.

Reactions among these elements
1. Dihydroxyacetone phosphate + NADH => Glycerol 3-phosphate + NAD; catalysed by Glycerol-3-phosphate dehydrogenase [NAD(+)], cytoplasmic (GPD1)
2. Isotetradecanoyl-CoA + Glycerol 3-phosphate => Coenzyme A + LysoPA(i-14:0/0:0); catalysed by Glycerol-3-phosphate acyltransferase (GPAM)

Proteins
Glycerol-3-phosphate dehydrogenase [NAD(+)], cytoplasmic (GPD1, P21695); 1-Acyl-sn-glycerol-3-phosphate acyltransferase epsilon (AGPAT5, Q9NUQ2); Phosphatidate cytidylyltransferase 2 (CDS2, O95674); CDP-diacylglycerol--glycerol-3-phosphate 3-phosphatidyltransferase, mitochondrial (PGS1, Q32NB8); Phosphatidylglycerophosphatase and protein-tyrosine phosphatase 1 (PTPMT1, Q8WUK0); Cardiolipin synthase (CRLS1, Q9UJA2); Glycerol-3-phosphate acyltransferase

Genes in the diagram
GPAM

Metabolites
(9Z,11Z)-Octadecadienoyl-CoA; CDP-DG(20:0/20:0); CDP-DG(i-14:0/18:2(9Z,11Z)); Coenzyme A; Cytidine monophosphate; Cytidine triphosphate; Dihydroxyacetone phosphate; Glycerol 3-phosphate; Hydrogen Ion; Isotetradecanoyl-CoA; LysoPA(i-14:0/0:0); NAD; NADH; PG(16:0/16:0); Phosphate; Pyrophosphate; Water

References
PMID 16678169, PMID 21173190, PMID 22409430, PMID 18238778, PMID 16460752, PMID 24549054, PMID 7772607, PMID 14702039, PMID 17974005